Pathway: Fructose and mannose metabolism - Marinobacter sp. NP-4(2019)
KEGG pathway manp00051
Organism: Marinobacter sp. NP-4(2019) (Prokaryotes > Bacteria > other Gammaproteobacteria > Marinobacter)
Derived from the reference map by orthology, which does not show that the pathway is active here.
Class: Metabolism > Carbohydrate metabolism

GDP-Man biosynthesis, Fru-6P => GDP-Man (module M01000, complete in this genome):
(1) D-Fructose 6-phosphate <=> D-Mannose 6-phosphate. D-Mannose 6-phosphate <=> D-Fructose 6-phosphate (R00772, EC 5.3.1.8). Catalysed by mannose-1-phosphate guanylyltransferase / mannose-6-phosphate isomerase: EHN06_07400.
(2) D-Mannose 6-phosphate <=> D-Mannose 1-phosphate (R01818, EC 5.4.2.8). Catalysed by phosphomannomutase: EHN06_03100; phosphomannomutase / phosphoglucomutase: EHN06_18265.
(3) D-Mannose 1-phosphate => GDP-mannose. GTP + D-Mannose 1-phosphate <=> Diphosphate + GDP-mannose (R00885, EC 2.7.7.13). Catalysed by mannose-1-phosphate guanylyltransferase: EHN06_13745; mannose-1-phosphate guanylyltransferase / mannose-6-phosphate isomerase: EHN06_07400.

GDP-L-Fuc biosynthesis, GDP-Man => GDP-L-Fuc (module M01016, complete in this genome):
(1) GDP-mannose => GDP-4-dehydro-6-deoxy-D-mannose. GDP-mannose <=> GDP-4-dehydro-6-deoxy-D-mannose + H2O (R00888, EC 4.2.1.47). Catalysed by GDPmannose 4,6-dehydratase: gmd (EHN06_13680).
(2) GDP-4-dehydro-6-deoxy-D-mannose => GDP-L-fucose. GDP-L-fucose + NADP+ <=> GDP-4-dehydro-6-deoxy-D-mannose + NADPH + H+ (R05692, EC 1.1.1.271). Catalysed by GDP-L-fucose synthase: EHN06_13675.

Further reactions:
D-Fructose => D-Fructose 6-phosphate. ATP + D-Fructose <=> ADP + D-Fructose 6-phosphate (R00760, EC 2.7.1.4). Catalysed by fructokinase: EHN06_18540.
D-Fructose 6-phosphate => D-Fructose 1,6-bisphosphate. ATP + D-Fructose 6-phosphate <=> ADP + D-Fructose 1,6-bisphosphate (R00756, EC 2.7.1.11). Catalysed by ATP-dependent phosphofructokinase / diphosphate-dependent phosphofructokinase: EHN06_05160.
D-Fructose 6-phosphate <=> D-Fructose 1,6-bisphosphate. Diphosphate + D-Fructose 6-phosphate <=> Orthophosphate + D-Fructose 1,6-bisphosphate (R00764, EC 2.7.1.90). Catalysed by ATP-dependent phosphofructokinase / diphosphate-dependent phosphofructokinase: EHN06_05160.
D-Fructose 1,6-bisphosphate <=> D-Glyceraldehyde 3-phosphate. D-Fructose 1,6-bisphosphate <=> Glycerone phosphate + D-Glyceraldehyde 3-phosphate (R01068, EC 4.1.2.13). Catalysed by fructose-bisphosphate aldolase, class I: EHN06_08610; fructose-bisphosphate aldolase, class II: EHN06_16100.
D-Glyceraldehyde 3-phosphate <=> Glycerone phosphate (R01015, EC 5.3.1.1). Catalysed by triosephosphate isomerase (TIM): EHN06_17175.
D-Fructose 1-phosphate <=> Glycerone phosphate + D-Glyceraldehyde (R02568, EC 4.1.2.13). Catalysed by fructose-bisphosphate aldolase, class I: EHN06_08610; fructose-bisphosphate aldolase, class II: EHN06_16100.
D-Fructose 1-phosphate => D-Fructose 1,6-bisphosphate. ATP + D-Fructose 1-phosphate <=> ADP + D-Fructose 1,6-bisphosphate (R13203, EC 2.7.1.56). Catalysed by 1-phosphofructokinase: pfkB (EHN06_00185).
D-Fructose => D-Fructose 1-phosphate. Protein N(pi)-phospho-L-histidine + D-Fructose <=> Protein histidine + D-Fructose 1-phosphate (R03232, EC 2.7.1.202). Catalysed by fructose PTS system EIIBC or EIIC component: EHN06_00190, EHN06_08825.
2-(alpha-D-Mannosyl)-3-phosphoglycerate => 2-O-(alpha-D-Mannosyl)-D-glycerate. 2-(alpha-D-Mannosyl)-3-phosphoglycerate + H2O <=> 2-O-(alpha-D-Mannosyl)-D-glycerate + Orthophosphate (R05790, EC 3.1.3.70). Catalysed by mannosyl-3-phosphoglycerate phosphatase: EHN06_07320.

Modules complete in this genome:
GDP-L-Fuc biosynthesis, GDP-Man => GDP-L-Fuc (M01016)
GDP-Man biosynthesis, Fru-6P => GDP-Man (M01000)
